One subsystem of SRR9205621.asm1 (Gibbons-Lab/2021_microbiome_course_data), a genome-scale metabolic model of an organism or community that the file does not name: 28 reactions and 29 genes.
The model file names no subsystems; reactions are grouped by the subsystem or pathway that their identifiers have in BiGG, VMH, KEGG or MetaCyc, so a group may be only a fragment of its pathway.

1. Adenylosuccinate synthase, EC 6.3.4.4
   L-Aspartate + GTP + IMP → N6-(1,2-Dicarboxyethyl)-AMP + GDP + 2 H+ + Phosphate  (cytosol)
   Genes: k141_38_157

2. Adenylsuccinate lyase, EC 4.3.2.2
   N6-(1,2-Dicarboxyethyl)-AMP ⇌ AMP + Fumarate  (cytosol)
   Genes: k141_41_32

3. Adenylosuccinate lyase, EC 4.3.2.2
   (S)-2-[5-Amino-1-(5-phospho-D-ribosyl)imidazole-4-carboxamido]succinate ⇌ 5-Amino-1-(5-Phospho-D-ribosyl)imidazole-4-carboxamide + Fumarate  (cytosol)
   Genes: k141_41_32

4. Phosphoribosylaminoimidazolecarboxamide formyltransferase, EC 2.1.2.3
   10-Formyltetrahydrofolate + 5-Amino-1-(5-Phospho-D-ribosyl)imidazole-4-carboxamide ⇌ 5-Formamido-1-(5-phospho-D-ribosyl)imidazole-4-carboxamide + 5,6,7,8-Tetrahydrofolate  (cytosol)
   Genes: k141_9_15

5. IMP cyclohydrolase, EC 2.1.2.3, 3.5.4.10
   H2O + IMP ⇌ 5-Formamido-1-(5-phospho-D-ribosyl)imidazole-4-carboxamide  (cytosol)
   Genes: k141_9_15

6. Phosphoribosylglycinamide formyltransferase, EC 2.1.2.2
   10-Formyltetrahydrofolate + N1-(5-Phospho-D-ribosyl)glycinamide ⇌ N2-Formyl-N1-(5-phospho-D-ribosyl)glycinamide + H+ + 5,6,7,8-Tetrahydrofolate  (cytosol)
   Genes: k141_58_37 or k141_9_14 or k141_9_16

7. Phosphoribosylformylglycinamidine synthase, EC 6.3.5.3
   ATP + N2-Formyl-N1-(5-phospho-D-ribosyl)glycinamide + L-Glutamine + H2O → ADP + 2-(Formamido)-N1-(5-phospho-D-ribosyl)acetamidine + L-Glutamate + 2 H+ + Phosphate  (cytosol)
   Genes: k141_9_20

8. Phosphoribosylaminoimidazole synthase, EC 6.3.3.1
   ATP + 2-(Formamido)-N1-(5-phospho-D-ribosyl)acetamidine → ADP + 5-amino-1-(5-phospho-D-ribosyl)imidazole + H+ + Phosphate  (cytosol)
   Genes: k141_9_14 or k141_9_17

9. Phosphoribosylaminoimidazole carboxylase, EC 6.3.4.18
   5-amino-1-(5-phospho-D-ribosyl)imidazole + ATP + Bicarbonate → 5-phosphoribosyl-5-carboxyaminoimidazole + ADP + H+ + Phosphate  (cytosol)
   Genes: k141_9_21 or k141_9_22

10. Phosphoribosylaminoimidazole carboxylase (mutase rxn), EC 5.4.99.18
   5-amino-1-(5-phospho-D-ribosyl)imidazole-4-carboxylate ⇌ 5-phosphoribosyl-5-carboxyaminoimidazole  (cytosol)
   Genes: k141_9_22

11. Fumarate dependent DHORD, EC 1.3.98.1
   (S)-Dihydroorotate + Fumarate → Orotate + Succinate  (cytosol)
   Genes: k141_46_185 or k141_46_19 or k141_46_43

12. Orotate phosphoribosyltransferase, EC 2.4.2.10
   Orotidine 5'-phosphate + Diphosphate ⇌ Orotate + 5-Phospho-alpha-D-ribose 1-diphosphate  (cytosol)
   Genes: k141_46_189

13. Glutamine phosphoribosyldiphosphate amidotransferase, EC 2.4.2.14
   L-Glutamine + H2O + 5-Phospho-alpha-D-ribose 1-diphosphate → L-Glutamate + Diphosphate + 5-Phospho-beta-D-ribosylamine  (cytosol)
   Genes: k141_9_18

14. Phosphoribosylglycinamide synthase, EC 6.3.4.13
   ATP + Glycine + 5-Phospho-beta-D-ribosylamine ⇌ ADP + N1-(5-Phospho-D-ribosyl)glycinamide + H+ + Phosphate  (cytosol)
   Genes: k141_9_14 or k141_9_17

15. GAR transformylase-T, EC 2.1.2.-
   ATP + Formate + N1-(5-Phospho-D-ribosyl)glycinamide → ADP + N2-Formyl-N1-(5-phospho-D-ribosyl)glycinamide + H+ + Phosphate  (cytosol)
   Genes: k141_58_37 or k141_9_16

16. Aspartate carbamoyltransferase, EC 2.1.3.2
   L-Aspartate + Carbamoyl phosphate → N-Carbamoyl-L-aspartate + H+ + Phosphate  (cytosol)
   Genes: k141_46_183 or k141_46_190 or (k141_46_181 and k141_46_190)

17. Dihydroorotase, EC 3.5.2.3
   (S)-Dihydroorotate + H2O ⇌ N-Carbamoyl-L-aspartate + H+  (cytosol)
   Genes: k141_46_181 or k141_46_190

18. CTP synthase (glutamine), EC 6.3.4.2
   ATP + L-Glutamine + H2O + UTP → ADP + CTP + L-Glutamate + 2 H+ + Phosphate  (cytosol)
   Genes: k141_8_67 or k141_8_88

19. Dihydoorotic acid dehydrogenase (quinone8)
   (S)-Dihydroorotate + Ubiquinone-8 → Orotate + Ubiquinol-8  (cytosol)
   Genes: k141_46_184 or k141_46_43 or (k141_46_184 and k141_46_185)

20. Dihydroorotic acid (menaquinone-8)
   (S)-Dihydroorotate + Menaquinone 8 → Menaquinol 8 + Orotate  (cytosol)
   Genes: k141_46_43 or (k141_46_184 and k141_46_185)

21. Dihydoorotic acid dehydrogenase  irreversible, EC 1.3.99.11
   (S)-Dihydroorotate + O2 → Hydrogen peroxide + Orotate  (cytosol)
   Genes: k141_46_43 or (k141_46_184 and k141_46_185)

22. IMP dehydrogenase, EC 1.1.1.205
   H2O + IMP + NAD+ → H+ + NADH + Xanthosine 5'-phosphate  (cytosol)
   Genes: k141_35_18

23. GMP synthase, EC 6.3.5.2
   ATP + Ammonium + Xanthosine 5'-phosphate → AMP + GMP + 2 H+ + Diphosphate  (cytosol)
   Genes: k141_35_19

24. Guanylate kinase  GMPdATP, EC 2.7.4.8
   DATP + GMP ⇌ DADP + GDP  (cytosol)
   Genes: k141_24_161

25. GMP synthase, EC 6.3.5.2
   ATP + L-Glutamine + H2O + Xanthosine 5'-phosphate → AMP + L-Glutamate + GMP + 2 H+ + Diphosphate  (cytosol)
   Genes: k141_35_19

26. Orotidine-5'-phosphate decarboxylase, EC 4.1.1.23
   H+ + Orotidine 5'-phosphate → CO2 + UMP  (cytosol)
   Genes: k141_46_186

27. Phosphoribosylaminoimidazolesuccinocarboxamide synthase, EC 6.3.2.6
   5-amino-1-(5-phospho-D-ribosyl)imidazole-4-carboxylate + L-Aspartate + ATP → (S)-2-[5-Amino-1-(5-phospho-D-ribosyl)imidazole-4-carboxamido]succinate + ADP + H+ + Phosphate  (cytosol)
   Genes: k141_9_19

28. YUMP synthetase
   Alpha-D-Ribose 5-phosphate + Uracil ⇌ H2O + Pseudouridine 5 phosphate  (cytosol)
   Genes: k141_26_55 or k141_38_164 or (k141_38_164 and k141_43_16)

Subsystem: Purine and Pyrimidine Biosynthesis